Selenocompound metabolism in Bacteroides salanitronis (strain DSM 18170 / JCM 13567 / BL78)
Subsystem of Path2Models BMID000000141882, a genome-scale metabolic model of Bacteroides salanitronis (strain DSM 18170 / JCM 13567 / BL78). It holds 8 reactions and 10 genes.
The model assigns no subsystems; reactions are grouped by the KEGG pathway of their KEGG reaction, so a group may be only a fragment of its pathway. Arrows are two-way because the pipeline did not curate directions.

1. Hydrogen selenide:NADP+ oxidoreductase, EC 1.8.1.2, 1.8.1.9
   2 H(+) + 3 H2O + 3 NADP(+) + hydrogen selenide <=> 5 H(+) + selenous acid + 3 NADPH  (intracellular)
   Genes: Bacsa_0680

2. L-selenocysteine selenide-lyase (L-alanine-forming), EC 4.4.1.16
   H(+) + L-alanine zwitterion + an oxidized electron acceptor + hydrogen selenide <=> AH2 + L-selenocysteine zwitterion  (intracellular)
   Genes: Bacsa_2777 or MetaCyc_GHA0_2929_MONOMER

3. ATP:selenate adenylyltransferase, EC 2.7.7.4
   2 H(+) + selenic acid + ATP <=> 2 H(+) + diphosphate(3-) + adenosine 5'-phosphoselenate  (intracellular)
   Genes: Bacsa_3019 or MetaCyc_GHA0_3180_MONOMER or MetaCyc_GHA0_3181_MONOMER

4. Selenomethionine:tRNAMet ligase (AMP-forming), EC 6.1.1.10
   diphosphate(3-) + AMP + Sem-tRNA(Met) <=> L-selenomethionine + ATP + tRNA(Met)  (intracellular)
   Genes: Bacsa_2358

5. 5-methyltetrahydropteroyltri-L-glutamate:L-selenohomocysteine Se-methyltransferase, EC 2.1.1.13, 2.1.1.14
   5 H(+) + L-selenomethionine + tetrahydropteroyltri-L-glutamate(4-) <=> 5 H(+) + selenohomocysteine + 5-methyltetrahydropteroyltri-L-glutamate(4-)  (intracellular)
   Genes: Bacsa_0021

6. Selenocystathionine L-homocysteine-lyase (deaminating), EC 4.4.1.8
   2 H(+) + NH4(+) + pyruvate + selenohomocysteine <=> 2 H(+) + L-selenocystathionine + H2O  (intracellular)
   Genes: Bacsa_2923 or MetaCyc_GHA0_3083_MONOMER

7. Se-methyl-L-selenocysteine methaneselenol-lyase (deaminating; pyruvate-forming), EC 4.4.1.16
   H2O + Se-methyl-L-selenocysteine zwitterion <=> NH4(+) + pyruvate + methylselenol  (intracellular)
   Genes: Bacsa_2777

8. methaneselenol:NADP+ oxidoreductase, EC 1.8.1.9
   2 H2O + 2 NADP(+) + methylselenol <=> 2 H(+) + Methylselenic acid + 2 NADPH  (intracellular)
   Genes: Bacsa_0680

Genes: Bacsa_0680, Bacsa_2358, Bacsa_2777, MetaCyc_GHA0_2929_MONOMER, Bacsa_3019, MetaCyc_GHA0_3180_MONOMER, MetaCyc_GHA0_3181_MONOMER, Bacsa_2923, MetaCyc_GHA0_3083_MONOMER, Bacsa_0021